Pathway: Bacterial secretion system - Pseudomonas sp. MM213
KEGG pathway psmd03070
Organism: Pseudomonas sp. MM213 (Prokaryotes > Bacteria > other Gammaproteobacteria > Pseudomonas)
Projected from a reference pathway through KEGG orthologs, so not all of it need apply to this organism.
Only part of this genome's gene assignments is listed here.
Class: Environmental Information Processing > Membrane transport

[Genes]
tadA (K5R88_19415): general secretion pathway protein E [K02454; EC 7.4.2.8]
gspE (K5R88_23165): general secretion pathway protein E [K02454; EC 7.4.2.8]
secB (K5R88_22750): preprotein translocase subunit SecB [K03071]
secE (K5R88_17775): preprotein translocase subunit SecE [K03073]
secF (K5R88_26220): preprotein translocase subunit SecF [K03074]
secG (K5R88_24980): preprotein translocase subunit SecG [K03075]
secY (K5R88_17610): preprotein translocase subunit SecY [K03076]
ffh (K5R88_26535): signal recognition particle subunit SRP54 [K03106; EC 3.6.5.4]
ftsY (K5R88_19000): fused signal recognition particle receptor [K03110]
tatC (K5R88_22965): sec-independent protein translocase protein TatC [K03118]
yajC (K5R88_26210): preprotein translocase subunit YajC [K03210]
yidC (K5R88_21005): YidC/Oxa1 family membrane protein insertase [K03217]
tssM (K5R88_20375): type VI secretion system protein ImpL [K11891]
icmH (K5R88_20380): type VI secretion system protein ImpK [K11892]
vgrG (K5R88_02085): type VI secretion system secreted protein VgrG [K11904]
vgrG (K5R88_20360): type VI secretion system secreted protein VgrG [K11904]
tssH (K5R88_20410): type VI secretion system protein VasG [K11907]
